Reactions with no subsystem in an organism or community that the file does not name (part 81 of 106)
Subsystem of modelKMX_Inulinase (edkerk/pcSecYeastSpecies), a genome-scale metabolic model of an organism or community that the file does not name. It holds 17131 reactions and 738 genes.

15366. r_KLMA_50241_peptide_translation
   453 ATP + 906 H2O + 453 GTP + 12 Val-tRNA(Val) + 11 Ile-tRNA(Ile) + 14 Leu-tRNA(Leu) + 7 Trp-tRNA(Trp) + 3 Met-tRNA(Met) + 2 Cys-tRNA(Cys) + 3 His-tRNA(His) + 4 Tyr-tRNA(Tyr) + 13 Ala-tRNA(Ala) + 8 Asn-tRNA(Asn) + 8 Gln-tRNA(Gln) + 9 Gly-tRNA(Gly) + 18 Lys-tRNA(Lys) + 15 Phe-tRNA(Phe) + 12 Pro-tRNA(Pro) + 21 Ser-tRNA(Ser) + 11 Thr-tRNA(Thr) + 14 Asp-tRNA(Asp) + 18 s_0428 + 23 s_0748 → 906 H+ + 453 ADP + 906 phosphate + 453 GDP + 12 tRNA(Val), cytoplasmic + 11 tRNA(Ile), cytoplasmic + 14 tRNA(Leu), cytoplasmic + 7 tRNA(Trp), cytoplasmic + 3 tRNA(Met), cytoplasmic + 2 tRNA(Cys), cytoplasmic + 3 tRNA(His), cytoplasmic + 4 tRNA(Tyr), cytoplasmic + 13 tRNA(Ala), cytoplasmic + 8 tRNA(Asn), cytoplasmic + 8 tRNA(Gln), cytoplasmic + 9 tRNA(Gly), cytoplasmic + 18 tRNA(Lys), cytoplasmic + 15 tRNA(Phe), cytoplasmic + 12 tRNA(Pro), cytoplasmic + 21 tRNA(Ser), cytoplasmic + 11 tRNA(Thr), cytoplasmic + 14 tRNA(Asp), cytoplasmic + KLMA 50241 peptide + 18 s_1583 + 23 s_1591  (cytoplasm)

15367. r_KLMA_50250_peptide_translation
   1845 ATP + 3690 H2O + 1845 GTP + 66 Val-tRNA(Val) + 83 Ile-tRNA(Ile) + 106 Leu-tRNA(Leu) + 15 Trp-tRNA(Trp) + 22 Met-tRNA(Met) + 4 Cys-tRNA(Cys) + 25 His-tRNA(His) + 46 Tyr-tRNA(Tyr) + 50 Ala-tRNA(Ala) + 49 Asn-tRNA(Asn) + 28 Gln-tRNA(Gln) + 46 Gly-tRNA(Gly) + 46 Lys-tRNA(Lys) + 73 Phe-tRNA(Phe) + 33 Pro-tRNA(Pro) + 64 Ser-tRNA(Ser) + 49 Thr-tRNA(Thr) + 43 Asp-tRNA(Asp) + 29 s_0428 + 45 s_0748 → 3690 H+ + 1845 ADP + 3690 phosphate + 1845 GDP + 66 tRNA(Val), cytoplasmic + 83 tRNA(Ile), cytoplasmic + 106 tRNA(Leu), cytoplasmic + 15 tRNA(Trp), cytoplasmic + 22 tRNA(Met), cytoplasmic + 4 tRNA(Cys), cytoplasmic + 25 tRNA(His), cytoplasmic + 46 tRNA(Tyr), cytoplasmic + 50 tRNA(Ala), cytoplasmic + 49 tRNA(Asn), cytoplasmic + 28 tRNA(Gln), cytoplasmic + 46 tRNA(Gly), cytoplasmic + 46 tRNA(Lys), cytoplasmic + 73 tRNA(Phe), cytoplasmic + 33 tRNA(Pro), cytoplasmic + 64 tRNA(Ser), cytoplasmic + 49 tRNA(Thr), cytoplasmic + 43 tRNA(Asp), cytoplasmic + KLMA 50250 peptide + 29 s_1583 + 45 s_1591  (cytoplasm)

15368. r_KLMA_50258_peptide_translation
   915 ATP + 1830 H2O + 915 GTP + 36 Val-tRNA(Val) + 35 Ile-tRNA(Ile) + 34 Leu-tRNA(Leu) + 8 Trp-tRNA(Trp) + 13 Met-tRNA(Met) + 5 Cys-tRNA(Cys) + 9 His-tRNA(His) + 22 Tyr-tRNA(Tyr) + 25 Ala-tRNA(Ala) + 19 Asn-tRNA(Asn) + 19 Gln-tRNA(Gln) + 22 Gly-tRNA(Gly) + 31 Lys-tRNA(Lys) + 12 Phe-tRNA(Phe) + 19 Pro-tRNA(Pro) + 30 Ser-tRNA(Ser) + 23 Thr-tRNA(Thr) + 26 Asp-tRNA(Asp) + 30 s_0428 + 39 s_0748 → 1830 H+ + 915 ADP + 1830 phosphate + 915 GDP + 36 tRNA(Val), cytoplasmic + 35 tRNA(Ile), cytoplasmic + 34 tRNA(Leu), cytoplasmic + 8 tRNA(Trp), cytoplasmic + 13 tRNA(Met), cytoplasmic + 5 tRNA(Cys), cytoplasmic + 9 tRNA(His), cytoplasmic + 22 tRNA(Tyr), cytoplasmic + 25 tRNA(Ala), cytoplasmic + 19 tRNA(Asn), cytoplasmic + 19 tRNA(Gln), cytoplasmic + 22 tRNA(Gly), cytoplasmic + 31 tRNA(Lys), cytoplasmic + 12 tRNA(Phe), cytoplasmic + 19 tRNA(Pro), cytoplasmic + 30 tRNA(Ser), cytoplasmic + 23 tRNA(Thr), cytoplasmic + 26 tRNA(Asp), cytoplasmic + KLMA 50258 peptide + 30 s_1583 + 39 s_1591  (cytoplasm)

15369. r_KLMA_50260_peptide_translation
   693 ATP + 1386 H2O + 693 GTP + 17 Val-tRNA(Val) + 11 Ile-tRNA(Ile) + 29 Leu-tRNA(Leu) + 8 Trp-tRNA(Trp) + 9 Met-tRNA(Met) + 2 Cys-tRNA(Cys) + 8 His-tRNA(His) + 14 Tyr-tRNA(Tyr) + 35 Ala-tRNA(Ala) + 29 Asn-tRNA(Asn) + 12 Gln-tRNA(Gln) + 27 Gly-tRNA(Gly) + 30 Lys-tRNA(Lys) + 18 Phe-tRNA(Phe) + 14 Pro-tRNA(Pro) + 14 Ser-tRNA(Ser) + 16 Thr-tRNA(Thr) + 18 Asp-tRNA(Asp) + 11 s_0428 + 24 s_0748 → 1386 H+ + 693 ADP + 1386 phosphate + 693 GDP + 17 tRNA(Val), cytoplasmic + 11 tRNA(Ile), cytoplasmic + 29 tRNA(Leu), cytoplasmic + 8 tRNA(Trp), cytoplasmic + 9 tRNA(Met), cytoplasmic + 2 tRNA(Cys), cytoplasmic + 8 tRNA(His), cytoplasmic + 14 tRNA(Tyr), cytoplasmic + 35 tRNA(Ala), cytoplasmic + 29 tRNA(Asn), cytoplasmic + 12 tRNA(Gln), cytoplasmic + 27 tRNA(Gly), cytoplasmic + 30 tRNA(Lys), cytoplasmic + 18 tRNA(Phe), cytoplasmic + 14 tRNA(Pro), cytoplasmic + 14 tRNA(Ser), cytoplasmic + 16 tRNA(Thr), cytoplasmic + 18 tRNA(Asp), cytoplasmic + KLMA 50260 peptide + 11 s_1583 + 24 s_1591  (cytoplasm)

15370. r_KLMA_50267_peptide_translation
   763 ATP + 1526 H2O + 763 GTP + 25 Val-tRNA(Val) + 46 Ile-tRNA(Ile) + 44 Leu-tRNA(Leu) + 7 Trp-tRNA(Trp) + 13 Met-tRNA(Met) + 6 Cys-tRNA(Cys) + 9 His-tRNA(His) + 16 Tyr-tRNA(Tyr) + 16 Ala-tRNA(Ala) + 13 Asn-tRNA(Asn) + 11 Gln-tRNA(Gln) + 19 Gly-tRNA(Gly) + 20 Lys-tRNA(Lys) + 25 Phe-tRNA(Phe) + 18 Pro-tRNA(Pro) + 35 Ser-tRNA(Ser) + 21 Thr-tRNA(Thr) + 10 Asp-tRNA(Asp) + 17 s_0428 + 10 s_0748 → 1526 H+ + 763 ADP + 1526 phosphate + 763 GDP + 25 tRNA(Val), cytoplasmic + 46 tRNA(Ile), cytoplasmic + 44 tRNA(Leu), cytoplasmic + 7 tRNA(Trp), cytoplasmic + 13 tRNA(Met), cytoplasmic + 6 tRNA(Cys), cytoplasmic + 9 tRNA(His), cytoplasmic + 16 tRNA(Tyr), cytoplasmic + 16 tRNA(Ala), cytoplasmic + 13 tRNA(Asn), cytoplasmic + 11 tRNA(Gln), cytoplasmic + 19 tRNA(Gly), cytoplasmic + 20 tRNA(Lys), cytoplasmic + 25 tRNA(Phe), cytoplasmic + 18 tRNA(Pro), cytoplasmic + 35 tRNA(Ser), cytoplasmic + 21 tRNA(Thr), cytoplasmic + 10 tRNA(Asp), cytoplasmic + KLMA 50267 peptide + 17 s_1583 + 10 s_1591  (cytoplasm)

15371. r_KLMA_50269_peptide_translation
   867 ATP + 1734 H2O + 867 GTP + 29 Val-tRNA(Val) + 22 Ile-tRNA(Ile) + 30 Leu-tRNA(Leu) + 3 Trp-tRNA(Trp) + 10 Met-tRNA(Met) + 7 Cys-tRNA(Cys) + 8 His-tRNA(His) + 13 Tyr-tRNA(Tyr) + 25 Ala-tRNA(Ala) + 8 Asn-tRNA(Asn) + 17 Gln-tRNA(Gln) + 26 Gly-tRNA(Gly) + 49 Lys-tRNA(Lys) + 35 Phe-tRNA(Phe) + 21 Pro-tRNA(Pro) + 26 Ser-tRNA(Ser) + 23 Thr-tRNA(Thr) + 40 Asp-tRNA(Asp) + 14 s_0428 + 27 s_0748 → 1734 H+ + 867 ADP + 1734 phosphate + 867 GDP + 29 tRNA(Val), cytoplasmic + 22 tRNA(Ile), cytoplasmic + 30 tRNA(Leu), cytoplasmic + 3 tRNA(Trp), cytoplasmic + 10 tRNA(Met), cytoplasmic + 7 tRNA(Cys), cytoplasmic + 8 tRNA(His), cytoplasmic + 13 tRNA(Tyr), cytoplasmic + 25 tRNA(Ala), cytoplasmic + 8 tRNA(Asn), cytoplasmic + 17 tRNA(Gln), cytoplasmic + 26 tRNA(Gly), cytoplasmic + 49 tRNA(Lys), cytoplasmic + 35 tRNA(Phe), cytoplasmic + 21 tRNA(Pro), cytoplasmic + 26 tRNA(Ser), cytoplasmic + 23 tRNA(Thr), cytoplasmic + 40 tRNA(Asp), cytoplasmic + KLMA 50269 peptide + 14 s_1583 + 27 s_1591  (cytoplasm)

15372. r_KLMA_50270_peptide_translation
   423 ATP + 846 H2O + 423 GTP + 15 Val-tRNA(Val) + 15 Ile-tRNA(Ile) + 16 Leu-tRNA(Leu) + Trp-tRNA(Trp) + 8 Met-tRNA(Met) + 7 Cys-tRNA(Cys) + 8 His-tRNA(His) + 6 Tyr-tRNA(Tyr) + 17 Ala-tRNA(Ala) + 9 Asn-tRNA(Asn) + 4 Gln-tRNA(Gln) + 13 Gly-tRNA(Gly) + 12 Lys-tRNA(Lys) + 5 Phe-tRNA(Phe) + 8 Pro-tRNA(Pro) + 11 Ser-tRNA(Ser) + 13 Thr-tRNA(Thr) + 19 Asp-tRNA(Asp) + 10 s_0428 + 14 s_0748 → 846 H+ + 423 ADP + 846 phosphate + 423 GDP + 15 tRNA(Val), cytoplasmic + 15 tRNA(Ile), cytoplasmic + 16 tRNA(Leu), cytoplasmic + tRNA(Trp), cytoplasmic + 8 tRNA(Met), cytoplasmic + 7 tRNA(Cys), cytoplasmic + 8 tRNA(His), cytoplasmic + 6 tRNA(Tyr), cytoplasmic + 17 tRNA(Ala), cytoplasmic + 9 tRNA(Asn), cytoplasmic + 4 tRNA(Gln), cytoplasmic + 13 tRNA(Gly), cytoplasmic + 12 tRNA(Lys), cytoplasmic + 5 tRNA(Phe), cytoplasmic + 8 tRNA(Pro), cytoplasmic + 11 tRNA(Ser), cytoplasmic + 13 tRNA(Thr), cytoplasmic + 19 tRNA(Asp), cytoplasmic + KLMA 50270 peptide + 10 s_1583 + 14 s_1591  (cytoplasm)

15373. r_KLMA_50271_peptide_translation
   691 ATP + 1382 H2O + 691 GTP + 22 Val-tRNA(Val) + 22 Ile-tRNA(Ile) + 46 Leu-tRNA(Leu) + 7 Trp-tRNA(Trp) + 8 Met-tRNA(Met) + 4 Cys-tRNA(Cys) + 10 His-tRNA(His) + 25 Tyr-tRNA(Tyr) + 32 Ala-tRNA(Ala) + 9 Asn-tRNA(Asn) + 13 Gln-tRNA(Gln) + 19 Gly-tRNA(Gly) + 25 Lys-tRNA(Lys) + 23 Phe-tRNA(Phe) + 12 Pro-tRNA(Pro) + 21 Ser-tRNA(Ser) + 18 Thr-tRNA(Thr) + 5 Asp-tRNA(Asp) + 9 s_0428 + 15 s_0748 → 1382 H+ + 691 ADP + 1382 phosphate + 691 GDP + 22 tRNA(Val), cytoplasmic + 22 tRNA(Ile), cytoplasmic + 46 tRNA(Leu), cytoplasmic + 7 tRNA(Trp), cytoplasmic + 8 tRNA(Met), cytoplasmic + 4 tRNA(Cys), cytoplasmic + 10 tRNA(His), cytoplasmic + 25 tRNA(Tyr), cytoplasmic + 32 tRNA(Ala), cytoplasmic + 9 tRNA(Asn), cytoplasmic + 13 tRNA(Gln), cytoplasmic + 19 tRNA(Gly), cytoplasmic + 25 tRNA(Lys), cytoplasmic + 23 tRNA(Phe), cytoplasmic + 12 tRNA(Pro), cytoplasmic + 21 tRNA(Ser), cytoplasmic + 18 tRNA(Thr), cytoplasmic + 5 tRNA(Asp), cytoplasmic + KLMA 50271 peptide + 9 s_1583 + 15 s_1591  (cytoplasm)

15374. r_KLMA_50274_peptide_translation
   1297 ATP + 2594 H2O + 1297 GTP + 51 Val-tRNA(Val) + 58 Ile-tRNA(Ile) + 51 Leu-tRNA(Leu) + 12 Met-tRNA(Met) + Cys-tRNA(Cys) + 9 His-tRNA(His) + 13 Tyr-tRNA(Tyr) + 50 Ala-tRNA(Ala) + 39 Asn-tRNA(Asn) + 18 Gln-tRNA(Gln) + 43 Gly-tRNA(Gly) + 55 Lys-tRNA(Lys) + 20 Phe-tRNA(Phe) + 21 Pro-tRNA(Pro) + 39 Ser-tRNA(Ser) + 41 Thr-tRNA(Thr) + 51 Asp-tRNA(Asp) + 30 s_0428 + 46 s_0748 → 2594 H+ + 1297 ADP + 2594 phosphate + 1297 GDP + 51 tRNA(Val), cytoplasmic + 58 tRNA(Ile), cytoplasmic + 51 tRNA(Leu), cytoplasmic + 12 tRNA(Met), cytoplasmic + tRNA(Cys), cytoplasmic + 9 tRNA(His), cytoplasmic + 13 tRNA(Tyr), cytoplasmic + 50 tRNA(Ala), cytoplasmic + 39 tRNA(Asn), cytoplasmic + 18 tRNA(Gln), cytoplasmic + 43 tRNA(Gly), cytoplasmic + 55 tRNA(Lys), cytoplasmic + 20 tRNA(Phe), cytoplasmic + 21 tRNA(Pro), cytoplasmic + 39 tRNA(Ser), cytoplasmic + 41 tRNA(Thr), cytoplasmic + 51 tRNA(Asp), cytoplasmic + KLMA 50274 peptide + 30 s_1583 + 46 s_1591  (cytoplasm)

15375. r_KLMA_50278_peptide_translation
   1225 ATP + 2450 H2O + 1225 GTP + 41 Val-tRNA(Val) + 46 Ile-tRNA(Ile) + 50 Leu-tRNA(Leu) + 23 Trp-tRNA(Trp) + 17 Met-tRNA(Met) + 13 Cys-tRNA(Cys) + 6 His-tRNA(His) + 37 Tyr-tRNA(Tyr) + 37 Ala-tRNA(Ala) + 22 Asn-tRNA(Asn) + 14 Gln-tRNA(Gln) + 35 Gly-tRNA(Gly) + 35 Lys-tRNA(Lys) + 46 Phe-tRNA(Phe) + 25 Pro-tRNA(Pro) + 53 Ser-tRNA(Ser) + 34 Thr-tRNA(Thr) + 23 Asp-tRNA(Asp) + 25 s_0428 + 30 s_0748 → 2450 H+ + 1225 ADP + 2450 phosphate + 1225 GDP + 41 tRNA(Val), cytoplasmic + 46 tRNA(Ile), cytoplasmic + 50 tRNA(Leu), cytoplasmic + 23 tRNA(Trp), cytoplasmic + 17 tRNA(Met), cytoplasmic + 13 tRNA(Cys), cytoplasmic + 6 tRNA(His), cytoplasmic + 37 tRNA(Tyr), cytoplasmic + 37 tRNA(Ala), cytoplasmic + 22 tRNA(Asn), cytoplasmic + 14 tRNA(Gln), cytoplasmic + 35 tRNA(Gly), cytoplasmic + 35 tRNA(Lys), cytoplasmic + 46 tRNA(Phe), cytoplasmic + 25 tRNA(Pro), cytoplasmic + 53 tRNA(Ser), cytoplasmic + 34 tRNA(Thr), cytoplasmic + 23 tRNA(Asp), cytoplasmic + KLMA 50278 peptide + 25 s_1583 + 30 s_1591  (cytoplasm)

15376. r_KLMA_50283_peptide_translation
   2701 ATP + 5402 H2O + 2701 GTP + 99 Val-tRNA(Val) + 71 Ile-tRNA(Ile) + 127 Leu-tRNA(Leu) + 17 Trp-tRNA(Trp) + 36 Met-tRNA(Met) + 19 Cys-tRNA(Cys) + 26 His-tRNA(His) + 27 Tyr-tRNA(Tyr) + 112 Ala-tRNA(Ala) + 59 Asn-tRNA(Asn) + 55 Gln-tRNA(Gln) + 104 Gly-tRNA(Gly) + 73 Lys-tRNA(Lys) + 59 Phe-tRNA(Phe) + 67 Pro-tRNA(Pro) + 110 Ser-tRNA(Ser) + 71 Thr-tRNA(Thr) + 75 Asp-tRNA(Asp) + 53 s_0428 + 90 s_0748 → 5402 H+ + 2701 ADP + 5402 phosphate + 2701 GDP + 99 tRNA(Val), cytoplasmic + 71 tRNA(Ile), cytoplasmic + 127 tRNA(Leu), cytoplasmic + 17 tRNA(Trp), cytoplasmic + 36 tRNA(Met), cytoplasmic + 19 tRNA(Cys), cytoplasmic + 26 tRNA(His), cytoplasmic + 27 tRNA(Tyr), cytoplasmic + 112 tRNA(Ala), cytoplasmic + 59 tRNA(Asn), cytoplasmic + 55 tRNA(Gln), cytoplasmic + 104 tRNA(Gly), cytoplasmic + 73 tRNA(Lys), cytoplasmic + 59 tRNA(Phe), cytoplasmic + 67 tRNA(Pro), cytoplasmic + 110 tRNA(Ser), cytoplasmic + 71 tRNA(Thr), cytoplasmic + 75 tRNA(Asp), cytoplasmic + KLMA 50283 peptide + 53 s_1583 + 90 s_1591  (cytoplasm)

15377. r_KLMA_50284_peptide_translation
   637 ATP + 1274 H2O + 637 GTP + 17 Val-tRNA(Val) + 15 Ile-tRNA(Ile) + 31 Leu-tRNA(Leu) + 11 Trp-tRNA(Trp) + 13 Met-tRNA(Met) + 6 Cys-tRNA(Cys) + 18 His-tRNA(His) + 19 Tyr-tRNA(Tyr) + 25 Ala-tRNA(Ala) + 9 Asn-tRNA(Asn) + 13 Gln-tRNA(Gln) + 16 Gly-tRNA(Gly) + 17 Lys-tRNA(Lys) + 28 Phe-tRNA(Phe) + 15 Pro-tRNA(Pro) + 18 Ser-tRNA(Ser) + 14 Thr-tRNA(Thr) + 8 Asp-tRNA(Asp) + 9 s_0428 + 16 s_0748 → 1274 H+ + 637 ADP + 1274 phosphate + 637 GDP + 17 tRNA(Val), cytoplasmic + 15 tRNA(Ile), cytoplasmic + 31 tRNA(Leu), cytoplasmic + 11 tRNA(Trp), cytoplasmic + 13 tRNA(Met), cytoplasmic + 6 tRNA(Cys), cytoplasmic + 18 tRNA(His), cytoplasmic + 19 tRNA(Tyr), cytoplasmic + 25 tRNA(Ala), cytoplasmic + 9 tRNA(Asn), cytoplasmic + 13 tRNA(Gln), cytoplasmic + 16 tRNA(Gly), cytoplasmic + 17 tRNA(Lys), cytoplasmic + 28 tRNA(Phe), cytoplasmic + 15 tRNA(Pro), cytoplasmic + 18 tRNA(Ser), cytoplasmic + 14 tRNA(Thr), cytoplasmic + 8 tRNA(Asp), cytoplasmic + KLMA 50284 peptide + 9 s_1583 + 16 s_1591  (cytoplasm)

15378. r_KLMA_50290_peptide_translation
   2879 ATP + 5758 H2O + 2879 GTP + 89 Val-tRNA(Val) + 103 Ile-tRNA(Ile) + 141 Leu-tRNA(Leu) + 17 Trp-tRNA(Trp) + 27 Met-tRNA(Met) + 20 Cys-tRNA(Cys) + 26 His-tRNA(His) + 55 Tyr-tRNA(Tyr) + 78 Ala-tRNA(Ala) + 77 Asn-tRNA(Asn) + 42 Gln-tRNA(Gln) + 70 Gly-tRNA(Gly) + 81 Lys-tRNA(Lys) + 83 Phe-tRNA(Phe) + 64 Pro-tRNA(Pro) + 160 Ser-tRNA(Ser) + 74 Thr-tRNA(Thr) + 76 Asp-tRNA(Asp) + 65 s_0428 + 91 s_0748 → 5758 H+ + 2879 ADP + 5758 phosphate + 2879 GDP + 89 tRNA(Val), cytoplasmic + 103 tRNA(Ile), cytoplasmic + 141 tRNA(Leu), cytoplasmic + 17 tRNA(Trp), cytoplasmic + 27 tRNA(Met), cytoplasmic + 20 tRNA(Cys), cytoplasmic + 26 tRNA(His), cytoplasmic + 55 tRNA(Tyr), cytoplasmic + 78 tRNA(Ala), cytoplasmic + 77 tRNA(Asn), cytoplasmic + 42 tRNA(Gln), cytoplasmic + 70 tRNA(Gly), cytoplasmic + 81 tRNA(Lys), cytoplasmic + 83 tRNA(Phe), cytoplasmic + 64 tRNA(Pro), cytoplasmic + 160 tRNA(Ser), cytoplasmic + 74 tRNA(Thr), cytoplasmic + 76 tRNA(Asp), cytoplasmic + KLMA 50290 peptide + 65 s_1583 + 91 s_1591  (cytoplasm)

15379. r_KLMA_50295_peptide_translation
   3295 ATP + 6590 H2O + 3295 GTP + 58 Val-tRNA(Val) + 83 Ile-tRNA(Ile) + 154 Leu-tRNA(Leu) + 11 Trp-tRNA(Trp) + 43 Met-tRNA(Met) + 8 Cys-tRNA(Cys) + 31 His-tRNA(His) + 45 Tyr-tRNA(Tyr) + 155 Ala-tRNA(Ala) + 98 Asn-tRNA(Asn) + 111 Gln-tRNA(Gln) + 77 Gly-tRNA(Gly) + 113 Lys-tRNA(Lys) + 50 Phe-tRNA(Phe) + 98 Pro-tRNA(Pro) + 107 Ser-tRNA(Ser) + 104 Thr-tRNA(Thr) + 95 Asp-tRNA(Asp) + 88 s_0428 + 118 s_0748 → 6590 H+ + 3295 ADP + 6590 phosphate + 3295 GDP + 58 tRNA(Val), cytoplasmic + 83 tRNA(Ile), cytoplasmic + 154 tRNA(Leu), cytoplasmic + 11 tRNA(Trp), cytoplasmic + 43 tRNA(Met), cytoplasmic + 8 tRNA(Cys), cytoplasmic + 31 tRNA(His), cytoplasmic + 45 tRNA(Tyr), cytoplasmic + 155 tRNA(Ala), cytoplasmic + 98 tRNA(Asn), cytoplasmic + 111 tRNA(Gln), cytoplasmic + 77 tRNA(Gly), cytoplasmic + 113 tRNA(Lys), cytoplasmic + 50 tRNA(Phe), cytoplasmic + 98 tRNA(Pro), cytoplasmic + 107 tRNA(Ser), cytoplasmic + 104 tRNA(Thr), cytoplasmic + 95 tRNA(Asp), cytoplasmic + KLMA 50295 peptide + 88 s_1583 + 118 s_1591  (cytoplasm)

15380. r_KLMA_50296_peptide_translation
   539 ATP + 1078 H2O + 539 GTP + 20 Val-tRNA(Val) + 25 Ile-tRNA(Ile) + 21 Leu-tRNA(Leu) + 3 Met-tRNA(Met) + Cys-tRNA(Cys) + 2 His-tRNA(His) + 12 Tyr-tRNA(Tyr) + 33 Ala-tRNA(Ala) + 14 Asn-tRNA(Asn) + 8 Gln-tRNA(Gln) + 20 Gly-tRNA(Gly) + 21 Lys-tRNA(Lys) + 7 Phe-tRNA(Phe) + 9 Pro-tRNA(Pro) + 11 Ser-tRNA(Ser) + 17 Thr-tRNA(Thr) + 16 Asp-tRNA(Asp) + 12 s_0428 + 17 s_0748 → 1078 H+ + 539 ADP + 1078 phosphate + 539 GDP + 20 tRNA(Val), cytoplasmic + 25 tRNA(Ile), cytoplasmic + 21 tRNA(Leu), cytoplasmic + 3 tRNA(Met), cytoplasmic + tRNA(Cys), cytoplasmic + 2 tRNA(His), cytoplasmic + 12 tRNA(Tyr), cytoplasmic + 33 tRNA(Ala), cytoplasmic + 14 tRNA(Asn), cytoplasmic + 8 tRNA(Gln), cytoplasmic + 20 tRNA(Gly), cytoplasmic + 21 tRNA(Lys), cytoplasmic + 7 tRNA(Phe), cytoplasmic + 9 tRNA(Pro), cytoplasmic + 11 tRNA(Ser), cytoplasmic + 17 tRNA(Thr), cytoplasmic + 16 tRNA(Asp), cytoplasmic + KLMA 50296 peptide + 12 s_1583 + 17 s_1591  (cytoplasm)

15381. r_KLMA_50297_peptide_translation
   1153 ATP + 2306 H2O + 1153 GTP + 48 Val-tRNA(Val) + 38 Ile-tRNA(Ile) + 50 Leu-tRNA(Leu) + Trp-tRNA(Trp) + 14 Met-tRNA(Met) + 6 Cys-tRNA(Cys) + 15 His-tRNA(His) + 21 Tyr-tRNA(Tyr) + 45 Ala-tRNA(Ala) + 26 Asn-tRNA(Asn) + 16 Gln-tRNA(Gln) + 42 Gly-tRNA(Gly) + 31 Lys-tRNA(Lys) + 25 Phe-tRNA(Phe) + 24 Pro-tRNA(Pro) + 49 Ser-tRNA(Ser) + 29 Thr-tRNA(Thr) + 33 Asp-tRNA(Asp) + 30 s_0428 + 33 s_0748 → 2306 H+ + 1153 ADP + 2306 phosphate + 1153 GDP + 48 tRNA(Val), cytoplasmic + 38 tRNA(Ile), cytoplasmic + 50 tRNA(Leu), cytoplasmic + tRNA(Trp), cytoplasmic + 14 tRNA(Met), cytoplasmic + 6 tRNA(Cys), cytoplasmic + 15 tRNA(His), cytoplasmic + 21 tRNA(Tyr), cytoplasmic + 45 tRNA(Ala), cytoplasmic + 26 tRNA(Asn), cytoplasmic + 16 tRNA(Gln), cytoplasmic + 42 tRNA(Gly), cytoplasmic + 31 tRNA(Lys), cytoplasmic + 25 tRNA(Phe), cytoplasmic + 24 tRNA(Pro), cytoplasmic + 49 tRNA(Ser), cytoplasmic + 29 tRNA(Thr), cytoplasmic + 33 tRNA(Asp), cytoplasmic + KLMA 50297 peptide + 30 s_1583 + 33 s_1591  (cytoplasm)

15382. r_KLMA_50301_peptide_translation
   1187 ATP + 2374 H2O + 1187 GTP + 42 Val-tRNA(Val) + 36 Ile-tRNA(Ile) + 48 Leu-tRNA(Leu) + 5 Trp-tRNA(Trp) + 12 Met-tRNA(Met) + 11 Cys-tRNA(Cys) + 16 His-tRNA(His) + 11 Tyr-tRNA(Tyr) + 41 Ala-tRNA(Ala) + 37 Asn-tRNA(Asn) + 18 Gln-tRNA(Gln) + 49 Gly-tRNA(Gly) + 40 Lys-tRNA(Lys) + 26 Phe-tRNA(Phe) + 23 Pro-tRNA(Pro) + 47 Ser-tRNA(Ser) + 36 Thr-tRNA(Thr) + 36 Asp-tRNA(Asp) + 23 s_0428 + 36 s_0748 → 2374 H+ + 1187 ADP + 2374 phosphate + 1187 GDP + 42 tRNA(Val), cytoplasmic + 36 tRNA(Ile), cytoplasmic + 48 tRNA(Leu), cytoplasmic + 5 tRNA(Trp), cytoplasmic + 12 tRNA(Met), cytoplasmic + 11 tRNA(Cys), cytoplasmic + 16 tRNA(His), cytoplasmic + 11 tRNA(Tyr), cytoplasmic + 41 tRNA(Ala), cytoplasmic + 37 tRNA(Asn), cytoplasmic + 18 tRNA(Gln), cytoplasmic + 49 tRNA(Gly), cytoplasmic + 40 tRNA(Lys), cytoplasmic + 26 tRNA(Phe), cytoplasmic + 23 tRNA(Pro), cytoplasmic + 47 tRNA(Ser), cytoplasmic + 36 tRNA(Thr), cytoplasmic + 36 tRNA(Asp), cytoplasmic + KLMA 50301 peptide + 23 s_1583 + 36 s_1591  (cytoplasm)

15383. r_KLMA_50304_peptide_translation
   4281 ATP + 8562 H2O + 4281 GTP + 150 Val-tRNA(Val) + 136 Ile-tRNA(Ile) + 200 Leu-tRNA(Leu) + 25 Trp-tRNA(Trp) + 47 Met-tRNA(Met) + 36 Cys-tRNA(Cys) + 46 His-tRNA(His) + 61 Tyr-tRNA(Tyr) + 152 Ala-tRNA(Ala) + 93 Asn-tRNA(Asn) + 65 Gln-tRNA(Gln) + 170 Gly-tRNA(Gly) + 152 Lys-tRNA(Lys) + 77 Phe-tRNA(Phe) + 92 Pro-tRNA(Pro) + 150 Ser-tRNA(Ser) + 107 Thr-tRNA(Thr) + 140 Asp-tRNA(Asp) + 103 s_0428 + 138 s_0748 → 8562 H+ + 4281 ADP + 8562 phosphate + 4281 GDP + 150 tRNA(Val), cytoplasmic + 136 tRNA(Ile), cytoplasmic + 200 tRNA(Leu), cytoplasmic + 25 tRNA(Trp), cytoplasmic + 47 tRNA(Met), cytoplasmic + 36 tRNA(Cys), cytoplasmic + 46 tRNA(His), cytoplasmic + 61 tRNA(Tyr), cytoplasmic + 152 tRNA(Ala), cytoplasmic + 93 tRNA(Asn), cytoplasmic + 65 tRNA(Gln), cytoplasmic + 170 tRNA(Gly), cytoplasmic + 152 tRNA(Lys), cytoplasmic + 77 tRNA(Phe), cytoplasmic + 92 tRNA(Pro), cytoplasmic + 150 tRNA(Ser), cytoplasmic + 107 tRNA(Thr), cytoplasmic + 140 tRNA(Asp), cytoplasmic + KLMA 50304 peptide + 103 s_1583 + 138 s_1591  (cytoplasm)

15384. r_KLMA_50315_peptide_translation
   771 ATP + 1542 H2O + 771 GTP + 44 Val-tRNA(Val) + 16 Ile-tRNA(Ile) + 24 Leu-tRNA(Leu) + 3 Trp-tRNA(Trp) + 7 Met-tRNA(Met) + 13 Cys-tRNA(Cys) + 11 His-tRNA(His) + 6 Tyr-tRNA(Tyr) + 34 Ala-tRNA(Ala) + 9 Asn-tRNA(Asn) + 11 Gln-tRNA(Gln) + 44 Gly-tRNA(Gly) + 29 Lys-tRNA(Lys) + 16 Phe-tRNA(Phe) + 12 Pro-tRNA(Pro) + 21 Ser-tRNA(Ser) + 31 Thr-tRNA(Thr) + 24 Asp-tRNA(Asp) + 10 s_0428 + 20 s_0748 → 1542 H+ + 771 ADP + 1542 phosphate + 771 GDP + 44 tRNA(Val), cytoplasmic + 16 tRNA(Ile), cytoplasmic + 24 tRNA(Leu), cytoplasmic + 3 tRNA(Trp), cytoplasmic + 7 tRNA(Met), cytoplasmic + 13 tRNA(Cys), cytoplasmic + 11 tRNA(His), cytoplasmic + 6 tRNA(Tyr), cytoplasmic + 34 tRNA(Ala), cytoplasmic + 9 tRNA(Asn), cytoplasmic + 11 tRNA(Gln), cytoplasmic + 44 tRNA(Gly), cytoplasmic + 29 tRNA(Lys), cytoplasmic + 16 tRNA(Phe), cytoplasmic + 12 tRNA(Pro), cytoplasmic + 21 tRNA(Ser), cytoplasmic + 31 tRNA(Thr), cytoplasmic + 24 tRNA(Asp), cytoplasmic + KLMA 50315 peptide + 10 s_1583 + 20 s_1591  (cytoplasm)

15385. r_KLMA_50317_peptide_translation
   427 ATP + 854 H2O + 427 GTP + 14 Val-tRNA(Val) + 12 Ile-tRNA(Ile) + 19 Leu-tRNA(Leu) + 3 Trp-tRNA(Trp) + 4 Met-tRNA(Met) + 5 Cys-tRNA(Cys) + 4 His-tRNA(His) + 8 Tyr-tRNA(Tyr) + 10 Ala-tRNA(Ala) + 7 Asn-tRNA(Asn) + 8 Gln-tRNA(Gln) + 13 Gly-tRNA(Gly) + 11 Lys-tRNA(Lys) + 3 Phe-tRNA(Phe) + 4 Pro-tRNA(Pro) + 11 Ser-tRNA(Ser) + 6 Thr-tRNA(Thr) + 27 Asp-tRNA(Asp) + 13 s_0428 + 31 s_0748 → 854 H+ + 427 ADP + 854 phosphate + 427 GDP + 14 tRNA(Val), cytoplasmic + 12 tRNA(Ile), cytoplasmic + 19 tRNA(Leu), cytoplasmic + 3 tRNA(Trp), cytoplasmic + 4 tRNA(Met), cytoplasmic + 5 tRNA(Cys), cytoplasmic + 4 tRNA(His), cytoplasmic + 8 tRNA(Tyr), cytoplasmic + 10 tRNA(Ala), cytoplasmic + 7 tRNA(Asn), cytoplasmic + 8 tRNA(Gln), cytoplasmic + 13 tRNA(Gly), cytoplasmic + 11 tRNA(Lys), cytoplasmic + 3 tRNA(Phe), cytoplasmic + 4 tRNA(Pro), cytoplasmic + 11 tRNA(Ser), cytoplasmic + 6 tRNA(Thr), cytoplasmic + 27 tRNA(Asp), cytoplasmic + KLMA 50317 peptide + 13 s_1583 + 31 s_1591  (cytoplasm)

15386. r_KLMA_50327_peptide_translation
   1199 ATP + 2398 H2O + 1199 GTP + 49 Val-tRNA(Val) + 41 Ile-tRNA(Ile) + 64 Leu-tRNA(Leu) + 14 Trp-tRNA(Trp) + 14 Met-tRNA(Met) + 14 Cys-tRNA(Cys) + 12 His-tRNA(His) + 25 Tyr-tRNA(Tyr) + 40 Ala-tRNA(Ala) + 28 Asn-tRNA(Asn) + 15 Gln-tRNA(Gln) + 46 Gly-tRNA(Gly) + 31 Lys-tRNA(Lys) + 44 Phe-tRNA(Phe) + 20 Pro-tRNA(Pro) + 48 Ser-tRNA(Ser) + 30 Thr-tRNA(Thr) + 25 Asp-tRNA(Asp) + 14 s_0428 + 25 s_0748 → 2398 H+ + 1199 ADP + 2398 phosphate + 1199 GDP + 49 tRNA(Val), cytoplasmic + 41 tRNA(Ile), cytoplasmic + 64 tRNA(Leu), cytoplasmic + 14 tRNA(Trp), cytoplasmic + 14 tRNA(Met), cytoplasmic + 14 tRNA(Cys), cytoplasmic + 12 tRNA(His), cytoplasmic + 25 tRNA(Tyr), cytoplasmic + 40 tRNA(Ala), cytoplasmic + 28 tRNA(Asn), cytoplasmic + 15 tRNA(Gln), cytoplasmic + 46 tRNA(Gly), cytoplasmic + 31 tRNA(Lys), cytoplasmic + 44 tRNA(Phe), cytoplasmic + 20 tRNA(Pro), cytoplasmic + 48 tRNA(Ser), cytoplasmic + 30 tRNA(Thr), cytoplasmic + 25 tRNA(Asp), cytoplasmic + KLMA 50327 peptide + 14 s_1583 + 25 s_1591  (cytoplasm)

15387. r_KLMA_50328_peptide_translation
   1159 ATP + 2318 H2O + 1159 GTP + 36 Val-tRNA(Val) + 40 Ile-tRNA(Ile) + 54 Leu-tRNA(Leu) + 7 Trp-tRNA(Trp) + 13 Met-tRNA(Met) + 4 Cys-tRNA(Cys) + 12 His-tRNA(His) + 26 Tyr-tRNA(Tyr) + 40 Ala-tRNA(Ala) + 26 Asn-tRNA(Asn) + 19 Gln-tRNA(Gln) + 41 Gly-tRNA(Gly) + 39 Lys-tRNA(Lys) + 22 Phe-tRNA(Phe) + 33 Pro-tRNA(Pro) + 41 Ser-tRNA(Ser) + 35 Thr-tRNA(Thr) + 36 Asp-tRNA(Asp) + 17 s_0428 + 38 s_0748 → 2318 H+ + 1159 ADP + 2318 phosphate + 1159 GDP + 36 tRNA(Val), cytoplasmic + 40 tRNA(Ile), cytoplasmic + 54 tRNA(Leu), cytoplasmic + 7 tRNA(Trp), cytoplasmic + 13 tRNA(Met), cytoplasmic + 4 tRNA(Cys), cytoplasmic + 12 tRNA(His), cytoplasmic + 26 tRNA(Tyr), cytoplasmic + 40 tRNA(Ala), cytoplasmic + 26 tRNA(Asn), cytoplasmic + 19 tRNA(Gln), cytoplasmic + 41 tRNA(Gly), cytoplasmic + 39 tRNA(Lys), cytoplasmic + 22 tRNA(Phe), cytoplasmic + 33 tRNA(Pro), cytoplasmic + 41 tRNA(Ser), cytoplasmic + 35 tRNA(Thr), cytoplasmic + 36 tRNA(Asp), cytoplasmic + KLMA 50328 peptide + 17 s_1583 + 38 s_1591  (cytoplasm)

15388. r_KLMA_50332_peptide_translation
   1185 ATP + 2370 H2O + 1185 GTP + 46 Val-tRNA(Val) + 29 Ile-tRNA(Ile) + 55 Leu-tRNA(Leu) + 24 Trp-tRNA(Trp) + 14 Met-tRNA(Met) + 7 Cys-tRNA(Cys) + 8 His-tRNA(His) + 32 Tyr-tRNA(Tyr) + 39 Ala-tRNA(Ala) + 32 Asn-tRNA(Asn) + 16 Gln-tRNA(Gln) + 37 Gly-tRNA(Gly) + 40 Lys-tRNA(Lys) + 37 Phe-tRNA(Phe) + 15 Pro-tRNA(Pro) + 39 Ser-tRNA(Ser) + 33 Thr-tRNA(Thr) + 32 Asp-tRNA(Asp) + 26 s_0428 + 31 s_0748 → 2370 H+ + 1185 ADP + 2370 phosphate + 1185 GDP + 46 tRNA(Val), cytoplasmic + 29 tRNA(Ile), cytoplasmic + 55 tRNA(Leu), cytoplasmic + 24 tRNA(Trp), cytoplasmic + 14 tRNA(Met), cytoplasmic + 7 tRNA(Cys), cytoplasmic + 8 tRNA(His), cytoplasmic + 32 tRNA(Tyr), cytoplasmic + 39 tRNA(Ala), cytoplasmic + 32 tRNA(Asn), cytoplasmic + 16 tRNA(Gln), cytoplasmic + 37 tRNA(Gly), cytoplasmic + 40 tRNA(Lys), cytoplasmic + 37 tRNA(Phe), cytoplasmic + 15 tRNA(Pro), cytoplasmic + 39 tRNA(Ser), cytoplasmic + 33 tRNA(Thr), cytoplasmic + 32 tRNA(Asp), cytoplasmic + KLMA 50332 peptide + 26 s_1583 + 31 s_1591  (cytoplasm)

15389. r_KLMA_50333_peptide_translation
   2063 ATP + 4126 H2O + 2063 GTP + 67 Val-tRNA(Val) + 61 Ile-tRNA(Ile) + 115 Leu-tRNA(Leu) + 6 Trp-tRNA(Trp) + 22 Met-tRNA(Met) + 16 Cys-tRNA(Cys) + 28 His-tRNA(His) + 36 Tyr-tRNA(Tyr) + 74 Ala-tRNA(Ala) + 45 Asn-tRNA(Asn) + 44 Gln-tRNA(Gln) + 75 Gly-tRNA(Gly) + 57 Lys-tRNA(Lys) + 34 Phe-tRNA(Phe) + 61 Pro-tRNA(Pro) + 78 Ser-tRNA(Ser) + 59 Thr-tRNA(Thr) + 56 Asp-tRNA(Asp) + 43 s_0428 + 54 s_0748 → 4126 H+ + 2063 ADP + 4126 phosphate + 2063 GDP + 67 tRNA(Val), cytoplasmic + 61 tRNA(Ile), cytoplasmic + 115 tRNA(Leu), cytoplasmic + 6 tRNA(Trp), cytoplasmic + 22 tRNA(Met), cytoplasmic + 16 tRNA(Cys), cytoplasmic + 28 tRNA(His), cytoplasmic + 36 tRNA(Tyr), cytoplasmic + 74 tRNA(Ala), cytoplasmic + 45 tRNA(Asn), cytoplasmic + 44 tRNA(Gln), cytoplasmic + 75 tRNA(Gly), cytoplasmic + 57 tRNA(Lys), cytoplasmic + 34 tRNA(Phe), cytoplasmic + 61 tRNA(Pro), cytoplasmic + 78 tRNA(Ser), cytoplasmic + 59 tRNA(Thr), cytoplasmic + 56 tRNA(Asp), cytoplasmic + KLMA 50333 peptide + 43 s_1583 + 54 s_1591  (cytoplasm)

15390. r_KLMA_50345_peptide_translation
   755 ATP + 1510 H2O + 755 GTP + 27 Val-tRNA(Val) + 31 Ile-tRNA(Ile) + 35 Leu-tRNA(Leu) + Trp-tRNA(Trp) + 7 Met-tRNA(Met) + 8 Cys-tRNA(Cys) + 6 His-tRNA(His) + 16 Tyr-tRNA(Tyr) + 24 Ala-tRNA(Ala) + 18 Asn-tRNA(Asn) + 14 Gln-tRNA(Gln) + 32 Gly-tRNA(Gly) + 19 Lys-tRNA(Lys) + 10 Phe-tRNA(Phe) + 21 Pro-tRNA(Pro) + 30 Ser-tRNA(Ser) + 20 Thr-tRNA(Thr) + 16 Asp-tRNA(Asp) + 15 s_0428 + 27 s_0748 → 1510 H+ + 755 ADP + 1510 phosphate + 755 GDP + 27 tRNA(Val), cytoplasmic + 31 tRNA(Ile), cytoplasmic + 35 tRNA(Leu), cytoplasmic + tRNA(Trp), cytoplasmic + 7 tRNA(Met), cytoplasmic + 8 tRNA(Cys), cytoplasmic + 6 tRNA(His), cytoplasmic + 16 tRNA(Tyr), cytoplasmic + 24 tRNA(Ala), cytoplasmic + 18 tRNA(Asn), cytoplasmic + 14 tRNA(Gln), cytoplasmic + 32 tRNA(Gly), cytoplasmic + 19 tRNA(Lys), cytoplasmic + 10 tRNA(Phe), cytoplasmic + 21 tRNA(Pro), cytoplasmic + 30 tRNA(Ser), cytoplasmic + 20 tRNA(Thr), cytoplasmic + 16 tRNA(Asp), cytoplasmic + KLMA 50345 peptide + 15 s_1583 + 27 s_1591  (cytoplasm)

15391. r_KLMA_50347_peptide_translation
   1429 ATP + 2858 H2O + 1429 GTP + 45 Val-tRNA(Val) + 47 Ile-tRNA(Ile) + 72 Leu-tRNA(Leu) + 10 Trp-tRNA(Trp) + 21 Met-tRNA(Met) + 18 Cys-tRNA(Cys) + 14 His-tRNA(His) + 25 Tyr-tRNA(Tyr) + 48 Ala-tRNA(Ala) + 27 Asn-tRNA(Asn) + 26 Gln-tRNA(Gln) + 47 Gly-tRNA(Gly) + 33 Lys-tRNA(Lys) + 33 Phe-tRNA(Phe) + 32 Pro-tRNA(Pro) + 42 Ser-tRNA(Ser) + 39 Thr-tRNA(Thr) + 43 Asp-tRNA(Asp) + 46 s_0428 + 46 s_0748 → 2858 H+ + 1429 ADP + 2858 phosphate + 1429 GDP + 45 tRNA(Val), cytoplasmic + 47 tRNA(Ile), cytoplasmic + 72 tRNA(Leu), cytoplasmic + 10 tRNA(Trp), cytoplasmic + 21 tRNA(Met), cytoplasmic + 18 tRNA(Cys), cytoplasmic + 14 tRNA(His), cytoplasmic + 25 tRNA(Tyr), cytoplasmic + 48 tRNA(Ala), cytoplasmic + 27 tRNA(Asn), cytoplasmic + 26 tRNA(Gln), cytoplasmic + 47 tRNA(Gly), cytoplasmic + 33 tRNA(Lys), cytoplasmic + 33 tRNA(Phe), cytoplasmic + 32 tRNA(Pro), cytoplasmic + 42 tRNA(Ser), cytoplasmic + 39 tRNA(Thr), cytoplasmic + 43 tRNA(Asp), cytoplasmic + KLMA 50347 peptide + 46 s_1583 + 46 s_1591  (cytoplasm)

15392. r_KLMA_50349_peptide_translation
   1767 ATP + 3534 H2O + 1767 GTP + 58 Val-tRNA(Val) + 47 Ile-tRNA(Ile) + 96 Leu-tRNA(Leu) + 12 Trp-tRNA(Trp) + 21 Met-tRNA(Met) + 9 Cys-tRNA(Cys) + 15 His-tRNA(His) + 31 Tyr-tRNA(Tyr) + 54 Ala-tRNA(Ala) + 40 Asn-tRNA(Asn) + 33 Gln-tRNA(Gln) + 37 Gly-tRNA(Gly) + 67 Lys-tRNA(Lys) + 52 Phe-tRNA(Phe) + 30 Pro-tRNA(Pro) + 76 Ser-tRNA(Ser) + 55 Thr-tRNA(Thr) + 49 Asp-tRNA(Asp) + 25 s_0428 + 76 s_0748 → 3534 H+ + 1767 ADP + 3534 phosphate + 1767 GDP + 58 tRNA(Val), cytoplasmic + 47 tRNA(Ile), cytoplasmic + 96 tRNA(Leu), cytoplasmic + 12 tRNA(Trp), cytoplasmic + 21 tRNA(Met), cytoplasmic + 9 tRNA(Cys), cytoplasmic + 15 tRNA(His), cytoplasmic + 31 tRNA(Tyr), cytoplasmic + 54 tRNA(Ala), cytoplasmic + 40 tRNA(Asn), cytoplasmic + 33 tRNA(Gln), cytoplasmic + 37 tRNA(Gly), cytoplasmic + 67 tRNA(Lys), cytoplasmic + 52 tRNA(Phe), cytoplasmic + 30 tRNA(Pro), cytoplasmic + 76 tRNA(Ser), cytoplasmic + 55 tRNA(Thr), cytoplasmic + 49 tRNA(Asp), cytoplasmic + KLMA 50349 peptide + 25 s_1583 + 76 s_1591  (cytoplasm)

15393. r_KLMA_50360_peptide_translation
   1135 ATP + 2270 H2O + 1135 GTP + 51 Val-tRNA(Val) + 41 Ile-tRNA(Ile) + 41 Leu-tRNA(Leu) + 13 Trp-tRNA(Trp) + 21 Met-tRNA(Met) + 14 Cys-tRNA(Cys) + 4 His-tRNA(His) + 24 Tyr-tRNA(Tyr) + 41 Ala-tRNA(Ala) + 16 Asn-tRNA(Asn) + 16 Gln-tRNA(Gln) + 53 Gly-tRNA(Gly) + 27 Lys-tRNA(Lys) + 42 Phe-tRNA(Phe) + 19 Pro-tRNA(Pro) + 46 Ser-tRNA(Ser) + 37 Thr-tRNA(Thr) + 19 Asp-tRNA(Asp) + 18 s_0428 + 24 s_0748 → 2270 H+ + 1135 ADP + 2270 phosphate + 1135 GDP + 51 tRNA(Val), cytoplasmic + 41 tRNA(Ile), cytoplasmic + 41 tRNA(Leu), cytoplasmic + 13 tRNA(Trp), cytoplasmic + 21 tRNA(Met), cytoplasmic + 14 tRNA(Cys), cytoplasmic + 4 tRNA(His), cytoplasmic + 24 tRNA(Tyr), cytoplasmic + 41 tRNA(Ala), cytoplasmic + 16 tRNA(Asn), cytoplasmic + 16 tRNA(Gln), cytoplasmic + 53 tRNA(Gly), cytoplasmic + 27 tRNA(Lys), cytoplasmic + 42 tRNA(Phe), cytoplasmic + 19 tRNA(Pro), cytoplasmic + 46 tRNA(Ser), cytoplasmic + 37 tRNA(Thr), cytoplasmic + 19 tRNA(Asp), cytoplasmic + KLMA 50360 peptide + 18 s_1583 + 24 s_1591  (cytoplasm)

15394. r_KLMA_50361_peptide_translation
   1143 ATP + 2286 H2O + 1143 GTP + 49 Val-tRNA(Val) + 45 Ile-tRNA(Ile) + 39 Leu-tRNA(Leu) + 13 Trp-tRNA(Trp) + 22 Met-tRNA(Met) + 14 Cys-tRNA(Cys) + 7 His-tRNA(His) + 24 Tyr-tRNA(Tyr) + 45 Ala-tRNA(Ala) + 18 Asn-tRNA(Asn) + 16 Gln-tRNA(Gln) + 51 Gly-tRNA(Gly) + 26 Lys-tRNA(Lys) + 42 Phe-tRNA(Phe) + 19 Pro-tRNA(Pro) + 43 Ser-tRNA(Ser) + 36 Thr-tRNA(Thr) + 21 Asp-tRNA(Asp) + 20 s_0428 + 21 s_0748 → 2286 H+ + 1143 ADP + 2286 phosphate + 1143 GDP + 49 tRNA(Val), cytoplasmic + 45 tRNA(Ile), cytoplasmic + 39 tRNA(Leu), cytoplasmic + 13 tRNA(Trp), cytoplasmic + 22 tRNA(Met), cytoplasmic + 14 tRNA(Cys), cytoplasmic + 7 tRNA(His), cytoplasmic + 24 tRNA(Tyr), cytoplasmic + 45 tRNA(Ala), cytoplasmic + 18 tRNA(Asn), cytoplasmic + 16 tRNA(Gln), cytoplasmic + 51 tRNA(Gly), cytoplasmic + 26 tRNA(Lys), cytoplasmic + 42 tRNA(Phe), cytoplasmic + 19 tRNA(Pro), cytoplasmic + 43 tRNA(Ser), cytoplasmic + 36 tRNA(Thr), cytoplasmic + 21 tRNA(Asp), cytoplasmic + KLMA 50361 peptide + 20 s_1583 + 21 s_1591  (cytoplasm)

15395. r_KLMA_50362_peptide_translation
   867 ATP + 1734 H2O + 867 GTP + 44 Val-tRNA(Val) + 32 Ile-tRNA(Ile) + 36 Leu-tRNA(Leu) + 12 Trp-tRNA(Trp) + 17 Met-tRNA(Met) + 11 Cys-tRNA(Cys) + 4 His-tRNA(His) + 22 Tyr-tRNA(Tyr) + 28 Ala-tRNA(Ala) + 9 Asn-tRNA(Asn) + 11 Gln-tRNA(Gln) + 39 Gly-tRNA(Gly) + 20 Lys-tRNA(Lys) + 30 Phe-tRNA(Phe) + 15 Pro-tRNA(Pro) + 31 Ser-tRNA(Ser) + 26 Thr-tRNA(Thr) + 13 Asp-tRNA(Asp) + 17 s_0428 + 16 s_0748 → 1734 H+ + 867 ADP + 1734 phosphate + 867 GDP + 44 tRNA(Val), cytoplasmic + 32 tRNA(Ile), cytoplasmic + 36 tRNA(Leu), cytoplasmic + 12 tRNA(Trp), cytoplasmic + 17 tRNA(Met), cytoplasmic + 11 tRNA(Cys), cytoplasmic + 4 tRNA(His), cytoplasmic + 22 tRNA(Tyr), cytoplasmic + 28 tRNA(Ala), cytoplasmic + 9 tRNA(Asn), cytoplasmic + 11 tRNA(Gln), cytoplasmic + 39 tRNA(Gly), cytoplasmic + 20 tRNA(Lys), cytoplasmic + 30 tRNA(Phe), cytoplasmic + 15 tRNA(Pro), cytoplasmic + 31 tRNA(Ser), cytoplasmic + 26 tRNA(Thr), cytoplasmic + 13 tRNA(Asp), cytoplasmic + KLMA 50362 peptide + 17 s_1583 + 16 s_1591  (cytoplasm)

15396. r_KLMA_50363_peptide_translation
   1143 ATP + 2286 H2O + 1143 GTP + 44 Val-tRNA(Val) + 46 Ile-tRNA(Ile) + 39 Leu-tRNA(Leu) + 12 Trp-tRNA(Trp) + 21 Met-tRNA(Met) + 16 Cys-tRNA(Cys) + 7 His-tRNA(His) + 31 Tyr-tRNA(Tyr) + 40 Ala-tRNA(Ala) + 23 Asn-tRNA(Asn) + 15 Gln-tRNA(Gln) + 49 Gly-tRNA(Gly) + 24 Lys-tRNA(Lys) + 38 Phe-tRNA(Phe) + 18 Pro-tRNA(Pro) + 43 Ser-tRNA(Ser) + 35 Thr-tRNA(Thr) + 22 Asp-tRNA(Asp) + 24 s_0428 + 24 s_0748 → 2286 H+ + 1143 ADP + 2286 phosphate + 1143 GDP + 44 tRNA(Val), cytoplasmic + 46 tRNA(Ile), cytoplasmic + 39 tRNA(Leu), cytoplasmic + 12 tRNA(Trp), cytoplasmic + 21 tRNA(Met), cytoplasmic + 16 tRNA(Cys), cytoplasmic + 7 tRNA(His), cytoplasmic + 31 tRNA(Tyr), cytoplasmic + 40 tRNA(Ala), cytoplasmic + 23 tRNA(Asn), cytoplasmic + 15 tRNA(Gln), cytoplasmic + 49 tRNA(Gly), cytoplasmic + 24 tRNA(Lys), cytoplasmic + 38 tRNA(Phe), cytoplasmic + 18 tRNA(Pro), cytoplasmic + 43 tRNA(Ser), cytoplasmic + 35 tRNA(Thr), cytoplasmic + 22 tRNA(Asp), cytoplasmic + KLMA 50363 peptide + 24 s_1583 + 24 s_1591  (cytoplasm)

15397. r_KLMA_50364_peptide_translation
   1127 ATP + 2254 H2O + 1127 GTP + 48 Val-tRNA(Val) + 46 Ile-tRNA(Ile) + 47 Leu-tRNA(Leu) + 12 Trp-tRNA(Trp) + 20 Met-tRNA(Met) + 14 Cys-tRNA(Cys) + 9 His-tRNA(His) + 27 Tyr-tRNA(Tyr) + 32 Ala-tRNA(Ala) + 19 Asn-tRNA(Asn) + 12 Gln-tRNA(Gln) + 52 Gly-tRNA(Gly) + 27 Lys-tRNA(Lys) + 37 Phe-tRNA(Phe) + 17 Pro-tRNA(Pro) + 42 Ser-tRNA(Ser) + 34 Thr-tRNA(Thr) + 20 Asp-tRNA(Asp) + 24 s_0428 + 24 s_0748 → 2254 H+ + 1127 ADP + 2254 phosphate + 1127 GDP + 48 tRNA(Val), cytoplasmic + 46 tRNA(Ile), cytoplasmic + 47 tRNA(Leu), cytoplasmic + 12 tRNA(Trp), cytoplasmic + 20 tRNA(Met), cytoplasmic + 14 tRNA(Cys), cytoplasmic + 9 tRNA(His), cytoplasmic + 27 tRNA(Tyr), cytoplasmic + 32 tRNA(Ala), cytoplasmic + 19 tRNA(Asn), cytoplasmic + 12 tRNA(Gln), cytoplasmic + 52 tRNA(Gly), cytoplasmic + 27 tRNA(Lys), cytoplasmic + 37 tRNA(Phe), cytoplasmic + 17 tRNA(Pro), cytoplasmic + 42 tRNA(Ser), cytoplasmic + 34 tRNA(Thr), cytoplasmic + 20 tRNA(Asp), cytoplasmic + KLMA 50364 peptide + 24 s_1583 + 24 s_1591  (cytoplasm)

15398. r_KLMA_50368_peptide_translation
   3685 ATP + 7370 H2O + 3685 GTP + 81 Val-tRNA(Val) + 68 Ile-tRNA(Ile) + 149 Leu-tRNA(Leu) + 14 Trp-tRNA(Trp) + 36 Met-tRNA(Met) + 6 Cys-tRNA(Cys) + 26 His-tRNA(His) + 40 Tyr-tRNA(Tyr) + 130 Ala-tRNA(Ala) + 112 Asn-tRNA(Asn) + 176 Gln-tRNA(Gln) + 90 Gly-tRNA(Gly) + 109 Lys-tRNA(Lys) + 77 Phe-tRNA(Phe) + 190 Pro-tRNA(Pro) + 184 Ser-tRNA(Ser) + 105 Thr-tRNA(Thr) + 85 Asp-tRNA(Asp) + 57 s_0428 + 107 s_0748 → 7370 H+ + 3685 ADP + 7370 phosphate + 3685 GDP + 81 tRNA(Val), cytoplasmic + 68 tRNA(Ile), cytoplasmic + 149 tRNA(Leu), cytoplasmic + 14 tRNA(Trp), cytoplasmic + 36 tRNA(Met), cytoplasmic + 6 tRNA(Cys), cytoplasmic + 26 tRNA(His), cytoplasmic + 40 tRNA(Tyr), cytoplasmic + 130 tRNA(Ala), cytoplasmic + 112 tRNA(Asn), cytoplasmic + 176 tRNA(Gln), cytoplasmic + 90 tRNA(Gly), cytoplasmic + 109 tRNA(Lys), cytoplasmic + 77 tRNA(Phe), cytoplasmic + 190 tRNA(Pro), cytoplasmic + 184 tRNA(Ser), cytoplasmic + 105 tRNA(Thr), cytoplasmic + 85 tRNA(Asp), cytoplasmic + KLMA 50368 peptide + 57 s_1583 + 107 s_1591  (cytoplasm)

15399. r_KLMA_50381_peptide_translation
   1319 ATP + 2638 H2O + 1319 GTP + 26 Val-tRNA(Val) + 43 Ile-tRNA(Ile) + 58 Leu-tRNA(Leu) + 11 Trp-tRNA(Trp) + 23 Met-tRNA(Met) + 9 Cys-tRNA(Cys) + 20 His-tRNA(His) + 21 Tyr-tRNA(Tyr) + 22 Ala-tRNA(Ala) + 44 Asn-tRNA(Asn) + 21 Gln-tRNA(Gln) + 44 Gly-tRNA(Gly) + 49 Lys-tRNA(Lys) + 37 Phe-tRNA(Phe) + 29 Pro-tRNA(Pro) + 59 Ser-tRNA(Ser) + 29 Thr-tRNA(Thr) + 46 Asp-tRNA(Asp) + 25 s_0428 + 43 s_0748 → 2638 H+ + 1319 ADP + 2638 phosphate + 1319 GDP + 26 tRNA(Val), cytoplasmic + 43 tRNA(Ile), cytoplasmic + 58 tRNA(Leu), cytoplasmic + 11 tRNA(Trp), cytoplasmic + 23 tRNA(Met), cytoplasmic + 9 tRNA(Cys), cytoplasmic + 20 tRNA(His), cytoplasmic + 21 tRNA(Tyr), cytoplasmic + 22 tRNA(Ala), cytoplasmic + 44 tRNA(Asn), cytoplasmic + 21 tRNA(Gln), cytoplasmic + 44 tRNA(Gly), cytoplasmic + 49 tRNA(Lys), cytoplasmic + 37 tRNA(Phe), cytoplasmic + 29 tRNA(Pro), cytoplasmic + 59 tRNA(Ser), cytoplasmic + 29 tRNA(Thr), cytoplasmic + 46 tRNA(Asp), cytoplasmic + KLMA 50381 peptide + 25 s_1583 + 43 s_1591  (cytoplasm)

15400. r_KLMA_50384_peptide_translation
   867 ATP + 1734 H2O + 867 GTP + 27 Val-tRNA(Val) + 27 Ile-tRNA(Ile) + 35 Leu-tRNA(Leu) + 2 Trp-tRNA(Trp) + 9 Met-tRNA(Met) + 4 Cys-tRNA(Cys) + 13 His-tRNA(His) + 11 Tyr-tRNA(Tyr) + 35 Ala-tRNA(Ala) + 20 Asn-tRNA(Asn) + 10 Gln-tRNA(Gln) + 29 Gly-tRNA(Gly) + 34 Lys-tRNA(Lys) + 29 Phe-tRNA(Phe) + 26 Pro-tRNA(Pro) + 26 Ser-tRNA(Ser) + 17 Thr-tRNA(Thr) + 31 Asp-tRNA(Asp) + 12 s_0428 + 36 s_0748 → 1734 H+ + 867 ADP + 1734 phosphate + 867 GDP + 27 tRNA(Val), cytoplasmic + 27 tRNA(Ile), cytoplasmic + 35 tRNA(Leu), cytoplasmic + 2 tRNA(Trp), cytoplasmic + 9 tRNA(Met), cytoplasmic + 4 tRNA(Cys), cytoplasmic + 13 tRNA(His), cytoplasmic + 11 tRNA(Tyr), cytoplasmic + 35 tRNA(Ala), cytoplasmic + 20 tRNA(Asn), cytoplasmic + 10 tRNA(Gln), cytoplasmic + 29 tRNA(Gly), cytoplasmic + 34 tRNA(Lys), cytoplasmic + 29 tRNA(Phe), cytoplasmic + 26 tRNA(Pro), cytoplasmic + 26 tRNA(Ser), cytoplasmic + 17 tRNA(Thr), cytoplasmic + 31 tRNA(Asp), cytoplasmic + KLMA 50384 peptide + 12 s_1583 + 36 s_1591  (cytoplasm)

15401. r_KLMA_50389_peptide_translation
   1859 ATP + 3718 H2O + 1859 GTP + 65 Val-tRNA(Val) + 61 Ile-tRNA(Ile) + 84 Leu-tRNA(Leu) + 13 Trp-tRNA(Trp) + 16 Met-tRNA(Met) + 8 Cys-tRNA(Cys) + 25 His-tRNA(His) + 38 Tyr-tRNA(Tyr) + 40 Ala-tRNA(Ala) + 53 Asn-tRNA(Asn) + 28 Gln-tRNA(Gln) + 50 Gly-tRNA(Gly) + 74 Lys-tRNA(Lys) + 51 Phe-tRNA(Phe) + 30 Pro-tRNA(Pro) + 78 Ser-tRNA(Ser) + 44 Thr-tRNA(Thr) + 56 Asp-tRNA(Asp) + 44 s_0428 + 71 s_0748 → 3718 H+ + 1859 ADP + 3718 phosphate + 1859 GDP + 65 tRNA(Val), cytoplasmic + 61 tRNA(Ile), cytoplasmic + 84 tRNA(Leu), cytoplasmic + 13 tRNA(Trp), cytoplasmic + 16 tRNA(Met), cytoplasmic + 8 tRNA(Cys), cytoplasmic + 25 tRNA(His), cytoplasmic + 38 tRNA(Tyr), cytoplasmic + 40 tRNA(Ala), cytoplasmic + 53 tRNA(Asn), cytoplasmic + 28 tRNA(Gln), cytoplasmic + 50 tRNA(Gly), cytoplasmic + 74 tRNA(Lys), cytoplasmic + 51 tRNA(Phe), cytoplasmic + 30 tRNA(Pro), cytoplasmic + 78 tRNA(Ser), cytoplasmic + 44 tRNA(Thr), cytoplasmic + 56 tRNA(Asp), cytoplasmic + KLMA 50389 peptide + 44 s_1583 + 71 s_1591  (cytoplasm)